Pathway: Biosynthesis of secondary metabolites - Sphingobacterium thalpophilum (part 2 of 3)
KEGG pathway stha01110
Organism: Sphingobacterium thalpophilum (Prokaryotes > Bacteria > Bacteroidota > Sphingobacterium)
Genes are placed on KEGG's reference pathway by orthology. The organism may not use every step.

Shikimate pathway, phosphoenolpyruvate + erythrose-4P => chorismate (module M00022, partly present):
(5) Shikimate <=> Shikimate 3-phosphate. ATP + Shikimate <=> ADP + Shikimate 3-phosphate (R02412, EC 2.7.1.71). Catalysed by shikimate kinase: aroK (NCTC11429_02608).
(6) Shikimate 3-phosphate <=> 5-O-(1-Carboxyvinyl)-3-phosphoshikimate. Phosphoenolpyruvate + Shikimate 3-phosphate <=> Orthophosphate + 5-O-(1-Carboxyvinyl)-3-phosphoshikimate (R03460, EC 2.5.1.19). Catalysed by 3-phosphoshikimate 1-carboxyvinyltransferase: aroA (NCTC11429_00555).
(7) 5-O-(1-Carboxyvinyl)-3-phosphoshikimate <=> Chorismate. 5-O-(1-Carboxyvinyl)-3-phosphoshikimate <=> Chorismate + Orthophosphate (R01714, EC 4.2.3.5). Catalysed by chorismate synthase: aroC (NCTC11429_00556).

Trehalose biosynthesis, D-glucose-1P => trehalose (module M00565, partly present):
(1) D-Glucose 1-phosphate <=> ADP-glucose. ATP + D-Glucose 1-phosphate <=> Diphosphate + ADP-glucose (R00948, EC 2.7.7.27). Catalysed by glucose-1-phosphate adenylyltransferase: glgC (NCTC11429_03498).
(2) ADP-glucose <=> Amylose. ADP-glucose + Amylose <=> ADP + Amylose (R02421, EC 2.4.1.21). Catalysed by starch synthase: glgA1 (NCTC11429_02186), glgA (NCTC11429_03497).
(3) Amylose <=> Starch (R02110, EC 2.4.1.18). Catalysed by 1,4-alpha-glucan branching enzyme: glgB (NCTC11429_03496).
(4) Starch <=> Maltodextrin. Starch + n H2O <=> (n+1) Maltodextrin (R11261, EC 3.2.1.68). Catalysed by isoamylase: glgX (NCTC11429_03583).
(5) Maltodextrin <=> 1-alpha-D-[(1->4)-alpha-D-Glucosyl](n-1)-alpha-D-glucopyranoside. Reaction R01824. No gene is listed for this step.
(6) 1-alpha-D-[(1->4)-alpha-D-Glucosyl](n-1)-alpha-D-glucopyranoside <=> alpha,alpha-Trehalose. 1-alpha-D-[(1->4)-alpha-D-Glucosyl](n-1)-alpha-D-glucopyranoside + H2O <=> alpha,alpha-Trehalose + Maltodextrin (R11256, EC 3.2.1.141). Catalysed by maltooligosyltrehalose trehalohydrolase: treZ (NCTC11429_03584).

Glyoxylate cycle (module M00012, partly present):
(1) Acetyl-CoA + Oxaloacetate <=> Citrate. Citrate + CoA <=> Acetyl-CoA + H2O + Oxaloacetate (R00351, EC 2.3.3.1, 2.3.3.5). Catalysed by citrate synthase: gltA2 (NCTC11429_02292); 2-methylcitrate synthase: prpC (NCTC11429_04835).
(2) Citrate <=> cis-Aconitate. Citrate <=> cis-Aconitate + H2O (R01325, EC 4.2.1.3). Catalysed by aconitate hydratase 2 / 2-methylisocitrate dehydratase: acnB (NCTC11429_04734); aconitate hydratase A / 2-methylisocitrate dehydratase: citB (NCTC11429_04187), acn (NCTC11429_04733).
(3) cis-Aconitate <=> Isocitrate. Isocitrate <=> cis-Aconitate + H2O (R01900, EC 4.2.1.3). Catalysed by aconitate hydratase 2 / 2-methylisocitrate dehydratase: acnB; aconitate hydratase A / 2-methylisocitrate dehydratase: citB, acn.
(4) Isocitrate <=> Glyoxylate. Reaction R00479. No gene is listed for this step.
(5) Acetyl-CoA + Glyoxylate => (S)-Malate. Reaction R00472 or R00473 then R10612. No gene is listed for this step.
(6) (S)-Malate <=> Oxaloacetate. (S)-Malate + NAD+ <=> Oxaloacetate + NADH + H+ (R00342, EC 1.1.1.37). Catalysed by malate dehydrogenase: mdh (NCTC11429_02519).

Pantothenate biosynthesis, valine/L-aspartate => pantothenate (module M00119, partly present):
(1) L-Valine <=> 3-Methyl-2-oxobutanoic acid. Reaction R01214 (ilvE_1, ilvE_2, pabC), as in step 5 of module M00019.
(2) 3-Methyl-2-oxobutanoic acid <=> 2-Dehydropantoate. 5,10-Methylenetetrahydrofolate + 3-Methyl-2-oxobutanoic acid + H2O <=> Tetrahydrofolate + 2-Dehydropantoate (R01226, EC 2.1.2.11). Catalysed by 3-methyl-2-oxobutanoate hydroxymethyltransferase: panB (NCTC11429_04763).
(3) 2-Dehydropantoate <=> (R)-Pantoate. Reaction R02472. No gene is listed for this step.
(4) New starting compound: L-Aspartate <=> beta-Alanine. L-Aspartate <=> beta-Alanine + CO2 (R00489, EC 4.1.1.11). Catalysed by aspartate 1-decarboxylase: panD (NCTC11429_02183).
(5) (R)-Pantoate + beta-Alanine <=> Pantothenate. ATP + (R)-Pantoate + beta-Alanine <=> AMP + Diphosphate + Pantothenate (R02473, EC 6.3.2.1). Catalysed by pantoate--beta-alanine ligase: panC (NCTC11429_02185).

Ornithine-ammonia cycle (module M00978, partly present):
(1) Ammonia <=> L-Glutamine. ATP + L-Glutamate + Ammonia <=> ADP + Orthophosphate + L-Glutamine (R00253, EC 6.3.1.2). Catalysed by glutamine synthetase: glnA (NCTC11429_04841).
(2) L-Glutamine <=> Carbamoyl phosphate. 2 ATP + L-Glutamine + HCO3- + H2O <=> 2 ADP + Orthophosphate + L-Glutamate + Carbamoyl phosphate (R00575, EC 6.3.5.5). Catalysed by carbamoyl-phosphate synthase large subunit: carB (NCTC11429_00937); carbamoyl-phosphate synthase small subunit: carA (NCTC11429_05088).
(3) Carbamoyl phosphate <=> L-Citrulline. Reaction R01398. No gene is listed for this step.
(4) L-Citrulline <=> N-(L-Arginino)succinate. ATP + L-Citrulline + L-Aspartate <=> AMP + Diphosphate + N-(L-Arginino)succinate (R01954, EC 6.3.4.5). Catalysed by argininosuccinate synthase: argG (NCTC11429_00974).
(5) N-(L-Arginino)succinate <=> L-Arginine. N-(L-Arginino)succinate <=> Fumarate + L-Arginine (R01086, EC 4.3.2.1). Catalysed by argininosuccinate lyase: argH (NCTC11429_00954).
(6) L-Arginine <=> CO2 + Ammonia. Reaction R13308. No gene is listed for this step.

Phenylalanine biosynthesis, chorismate => phenylpyruvate => phenylalanine (module M00024, partly present):
(1) Chorismate <=> Prephenate (R01715, EC 5.4.99.5). Catalysed by chorismate mutase: aroF (NCTC11429_00554).
(2) Prephenate <=> Phenylpyruvate. Prephenate <=> Phenylpyruvate + H2O + CO2 (R01373, EC 4.2.1.51). Catalysed by prephenate dehydratase: pheA (NCTC11429_00553).
(3) Phenylpyruvate <=> L-Phenylalanine. L-Phenylalanine + 2-Oxoglutarate <=> Phenylpyruvate + L-Glutamate (R00694, EC 2.6.1.1, 2.6.1.9). Catalysed by aspartate aminotransferase: NCTC11429_02588, aspC (NCTC11429_04720); histidinol-phosphate aminotransferase: hisC.

Zeaxanthin biosynthesis, lycopene => beta-carotene => zeaxanthin (module M01045, partly present):
(1) Lycopene <=> gamma-Carotene. Reaction R05341. No gene is listed for this step.
(2) gamma-Carotene <=> beta-Carotene. Reaction R03824. No gene is listed for this step.
(3) beta-Carotene <=> beta-Cryptoxanthin. beta-Carotene + 2 Reduced ferredoxin + H+ + Oxygen <=> beta-Cryptoxanthin + 2 Oxidized ferredoxin + H2O (R07558, EC 1.14.15.24). Catalysed by beta-carotene 3-hydroxylase: NCTC11429_00224.
(4) beta-Cryptoxanthin <=> Zeaxanthin. beta-Cryptoxanthin + 2 Reduced ferredoxin + H+ + Oxygen <=> Zeaxanthin + 2 Oxidized ferredoxin + H2O (R07559, EC 1.14.15.24). Catalysed by beta-carotene 3-hydroxylase: NCTC11429_00224.

Further reactions:
  3-Oxo-OPC8-CoA <=> OPC6-CoA. OPC6-CoA + Acetyl-CoA <=> CoA + 3-Oxo-OPC8-CoA (R07891, EC 2.3.1.16). Catalysed by acetyl-CoA acyltransferase: thlA_1 (NCTC11429_01984).
  3-Oxo-OPC6-CoA <=> OPC4-CoA. OPC4-CoA + Acetyl-CoA <=> CoA + 3-Oxo-OPC6-CoA (R07895, EC 2.3.1.16). Catalysed by acetyl-CoA acyltransferase: thlA_1.
  3-Oxo-OPC4-CoA <=> (+)-7-Isojasmonic acid CoA. (+)-7-Isojasmonic acid CoA + Acetyl-CoA <=> CoA + 3-Oxo-OPC4-CoA (R07899, EC 2.3.1.16). Catalysed by acetyl-CoA acyltransferase: thlA_1.
  Acetyl-CoA <=> Acetoacetyl-CoA. 2 Acetyl-CoA <=> CoA + Acetoacetyl-CoA (R00238, EC 2.3.1.16, 2.3.1.9). Catalysed by acetyl-CoA C-acetyltransferase: thlA_2 (NCTC11429_04831); acetyl-CoA acyltransferase: thlA_1.
  trans-Anhydromevalonate 5-phosphate <=> Isopentenyl phosphate. trans-Anhydromevalonate 5-phosphate <=> Isopentenyl phosphate + CO2 (R12895, EC 4.1.1.126). Catalysed by flavin prenyltransferase: NCTC11429_05032.
  1,4-Dihydroxy-2-naphthoyl-CoA <=> 1,4-Dihydroxy-2-naphthoate. 1,4-Dihydroxy-2-naphthoyl-CoA + H2O <=> 1,4-Dihydroxy-2-naphthoate + CoA (R07262, EC 3.1.2.28). Catalysed by 1,4-dihydroxy-2-naphthoyl-CoA hydrolase: ydiI (NCTC11429_01936).
  2-Phosphoglycolate <=> Glycolate. 2-Phosphoglycolate + H2O <=> Glycolate + Orthophosphate (R01334, EC 3.1.3.18). Catalysed by phosphoglycolate phosphatase: gph (NCTC11429_01223), NCTC11429_03482.
  Hydrogen peroxide <=> Oxygen. 2 Hydrogen peroxide <=> Oxygen + 2 H2O (R00009, EC 1.11.1.6). Catalysed by catalase: katE (NCTC11429_00262).
  Glycine <=> L-Serine. 5,10-Methylenetetrahydrofolate + Glycine + H2O <=> Tetrahydrofolate + L-Serine (R00945, EC 2.1.2.1). Catalysed by glycine hydroxymethyltransferase: glyA (NCTC11429_00727).
  Hydroxypyruvate <=> D-Glycerate. D-Glycerate + NAD+ <=> Hydroxypyruvate + NADH + H+ (R01388, EC 1.1.1.26, 1.1.1.81). Catalysed by glyoxylate reductase: ghrB (NCTC11429_05102); glyoxylate/hydroxypyruvate reductase: ghrA (NCTC11429_00275).
  Hydroxypyruvate <=> D-Glycerate. D-Glycerate + NADP+ <=> Hydroxypyruvate + NADPH + H+ (R01392, EC 1.1.1.79, 1.1.1.81). Catalysed by glyoxylate/hydroxypyruvate reductase: ghrA.
  Glycine <=> Ammonia. Glycine + Tetrahydrofolate + NAD+ <=> 5,10-Methylenetetrahydrofolate + Ammonia + CO2 + NADH + H+ (R01221, EC 1.4.1.27). Catalysed by glycine cleavage system P protein (glycine dehydrogenase): gcvP (NCTC11429_01525); dihydrolipoyl dehydrogenase: lpdG (NCTC11429_00774), lpd (NCTC11429_00777); glycine cleavage system T protein (aminomethyltransferase): gcvT (NCTC11429_01544); glycine cleavage system H protein: gcvH (NCTC11429_01598).
  Demethylmenaquinol <=> Menaquinol. Demethylmenaquinol + S-Adenosyl-L-methionine <=> Menaquinol + S-Adenosyl-L-homocysteine (R09736, EC 2.1.1.163). Catalysed by demethylmenaquinone methyltransferase / 2-methoxy-6-polyprenyl-1,4-benzoquinol methylase: ubiE_3 (NCTC11429_04993).
  4-Hydroxybenzoate + all-trans-Polyprenyl diphosphate <=> 4-Hydroxy-3-polyprenylbenzoate. all-trans-Polyprenyl diphosphate + 4-Hydroxybenzoate <=> 4-Hydroxy-3-polyprenylbenzoate + Diphosphate (R05000, EC 2.5.1.39). Catalysed by 4-hydroxybenzoate polyprenyltransferase: ubiA (NCTC11429_03487).
  4-Hydroxy-3-polyprenylbenzoate <=> 2-Polyprenylphenol. 2-Polyprenylphenol + CO2 <=> 4-Hydroxy-3-polyprenylbenzoate (R04985, EC 4.1.1.98). Catalysed by flavin prenyltransferase: NCTC11429_05032.
  2-Methoxy-6-all-trans-polyprenyl-1,4-benzoquinol <=> 5-Methoxy-2-methyl-3-(all-trans-polyprenyl)benzene-1,4-diol. S-Adenosyl-L-methionine + 2-Methoxy-6-all-trans-polyprenyl-1,4-benzoquinol <=> S-Adenosyl-L-homocysteine + 5-Methoxy-2-methyl-3-(all-trans-polyprenyl)benzene-1,4-diol (R09737, EC 2.1.1.201). Catalysed by demethylmenaquinone methyltransferase / 2-methoxy-6-polyprenyl-1,4-benzoquinol methylase: ubiE_3.
  3,4-Dihydroxy-L-phenylalanine <=> 4,5-seco-Dopa. 3,4-Dihydroxy-L-phenylalanine + Oxygen <=> 4,5-seco-Dopa (R08836, EC 1.13.11.-). Catalysed by 4,5-DOPA dioxygenase extradiol: ygiD (NCTC11429_00516).
  D-Fructose 6-phosphate <=> D-Mannose 6-phosphate. D-Mannose 6-phosphate <=> D-Fructose 6-phosphate (R00772, EC 5.3.1.8). Catalysed by mannose-6-phosphate isomerase: algA_2 (NCTC11429_02361).
  D-Mannose 6-phosphate <=> D-Mannose 1-phosphate (R01818, EC 5.4.2.8). Catalysed by phosphomannomutase: algC (NCTC11429_00360).
  D-Mannose 1-phosphate <=> GDP-mannose. GTP + D-Mannose 1-phosphate <=> Diphosphate + GDP-mannose (R00885, EC 2.7.7.13). Catalysed by mannose-1-phosphate guanylyltransferase: algA_1 (NCTC11429_01427).
  L-Galactose <=> L-Galactono-1,4-lactone. L-Galactose + NAD+ <=> L-Galactono-1,4-lactone + NADH + H+ (R07675, EC 1.1.1.122). Catalysed by D-threo-aldose 1-dehydrogenase: fdh (NCTC11429_00240), pld1 (NCTC11429_05257).
  Anthraniloyl-CoA <=> 2-Methylquinolin-4-ol. Anthraniloyl-CoA + 2 Malonyl-CoA <=> 2-Methylquinolin-4-ol + 3 CO2 + 3 CoA (R12049, EC 2.3.1.-). Catalysed by acyl carrier protein: acpP (NCTC11429_01074), NCTC11429_02446, NCTC11429_03604.
  Indoleglycerol phosphate <=> Indole. Indoleglycerol phosphate <=> Indole + D-Glyceraldehyde 3-phosphate (R02340, EC 4.2.1.20). Catalysed by tryptophan synthase alpha chain: trpA; tryptophan synthase beta chain: trpB.
  L-Methionine <=> S-Adenosyl-L-methionine. Orthophosphate + Diphosphate + S-Adenosyl-L-methionine <=> ATP + L-Methionine + H2O (R00177, EC 2.5.1.6). Catalysed by S-adenosylmethionine synthetase: metK (NCTC11429_01692).
  alpha-Carotene <=> Zeinoxanthin. alpha-Carotene + 2 Reduced ferredoxin + H+ + Oxygen <=> Zeinoxanthin + 2 Oxidized ferredoxin + H2O (R07530, EC 1.14.15.24). Catalysed by beta-carotene 3-hydroxylase: NCTC11429_00224.
  Canthaxanthin <=> Phoenicoxanthin. Canthaxanthin + 2 Reduced ferredoxin + H+ + Oxygen <=> Phoenicoxanthin + 2 Oxidized ferredoxin + H2O (R07568, EC 1.14.15.24). Catalysed by beta-carotene 3-hydroxylase: NCTC11429_00224.
  Phoenicoxanthin <=> Astaxanthin. Phoenicoxanthin + 2 Reduced ferredoxin + H+ + Oxygen <=> Astaxanthin + 2 Oxidized ferredoxin + H2O (R07572, EC 1.14.15.24). Catalysed by beta-carotene 3-hydroxylase: NCTC11429_00224.
  L-Arogenate <=> L-Phenylalanine. L-Arogenate <=> L-Phenylalanine + H2O + CO2 (R00691, EC 4.2.1.51). Catalysed by prephenate dehydratase: pheA.
  trans,trans-Farnesyl diphosphate <=> di-trans,poly-cis-Undecaprenyl diphosphate. trans,trans-Farnesyl diphosphate + 8 Isopentenyl diphosphate <=> di-trans,poly-cis-Undecaprenyl diphosphate + 8 Diphosphate (R06447, EC 2.5.1.31). Catalysed by undecaprenyl diphosphate synthase: uppS (NCTC11429_03188).
  trans,trans-Farnesyl diphosphate <=> all-trans-Octaprenyl diphosphate. trans,trans-Farnesyl diphosphate + 5 Isopentenyl diphosphate <=> all-trans-Octaprenyl diphosphate + 5 Diphosphate (R09248, EC 2.5.1.90). Catalysed by octaprenyl-diphosphate synthase: hepT_1 (NCTC11429_00906).
  Acyl-carrier protein + Malonyl-CoA <=> Malonyl-[acyl-carrier protein]. Malonyl-CoA + Acyl-carrier protein <=> CoA + Malonyl-[acyl-carrier protein] (R01626, EC 2.3.1.39). Catalysed by [acyl-carrier-protein] S-malonyltransferase: fabD (NCTC11429_01683).
  Acetyl-CoA <=> Malonyl-CoA. ATP + Acetyl-CoA + HCO3- <=> ADP + Orthophosphate + Malonyl-CoA (R00742, EC 6.4.1.2). Catalysed by acetyl-CoA carboxylase, biotin carboxylase subunit: accC (NCTC11429_00703); acetyl-CoA carboxylase carboxyl transferase subunit alpha: accA (NCTC11429_00595); acetyl-CoA carboxylase carboxyl transferase subunit beta: accD (NCTC11429_00815); acetyl-CoA carboxylase biotin carboxyl carrier protein: accB (NCTC11429_00702).
  Acetaldehyde <=> Acetate. Acetaldehyde + NAD+ + H2O <=> Acetate + NADH + H+ (R00710, EC 1.2.1.3). Catalysed by aldehyde dehydrogenase (NAD+): NCTC11429_02841, NCTC11429_04298.
  Acetate <=> Acetyl-CoA. ATP + Acetate + CoA <=> AMP + Diphosphate + Acetyl-CoA (R00235, EC 6.2.1.1). Catalysed by acetyl-CoA synthetase: acs (NCTC11429_02228).
  Propanoyl-CoA + Acetyl-CoA <=> 2-Methylacetoacetyl-CoA. Propanoyl-CoA + Acetyl-CoA <=> CoA + 2-Methylacetoacetyl-CoA (R00927, EC 2.3.1.16). Catalysed by acetyl-CoA acyltransferase: thlA_1.
  cis-beta-D-Glucosyl-2-hydroxycinnamate <=> cis-2-Hydroxycinnamate. cis-beta-D-Glucosyl-2-hydroxycinnamate + H2O <=> cis-2-Hydroxycinnamate + D-Glucose (R04998, EC 3.2.1.21). Catalysed by beta-glucosidase: bglX_1 (NCTC11429_00851), bglX_2 (NCTC11429_03291); beta-glucosidase: bglA_2 (NCTC11429_04139).
  Malonyl-CoA <=> Dodecanoyl-[acyl-carrier protein]. Malonyl-CoA + Acetyl-CoA <=> Dodecanoyl-[acyl-carrier protein] (R11671). Catalysed by 3-oxoacyl-[acyl-carrier protein] reductase: fabG_3 (NCTC11429_02548), fabG_7 (NCTC11429_03452), gno (NCTC11429_04296); [acyl-carrier-protein] S-malonyltransferase: fabD.
  L-Aspartate <=> Oxaloacetate. L-Aspartate + 2-Oxoglutarate <=> Oxaloacetate + L-Glutamate (R00355, EC 2.6.1.1). Catalysed by aspartate aminotransferase: NCTC11429_02588, aspC.
  Oxaloacetate <=> Phosphoenolpyruvate. ATP + Oxaloacetate <=> ADP + Phosphoenolpyruvate + CO2 (R00341, EC 4.1.1.49). Catalysed by phosphoenolpyruvate carboxykinase (ATP): pckA (NCTC11429_04730).
  Pyruvate <=> Phosphoenolpyruvate. ATP + Pyruvate <=> ADP + Phosphoenolpyruvate (R00200, EC 2.7.1.40). Catalysed by pyruvate kinase: pyk (NCTC11429_01076).
  Pyruvate <=> Acetyl-CoA. Pyruvate + CoA + NAD+ <=> Acetyl-CoA + CO2 + NADH + H+ (R00209, EC 1.2.1.104). Catalysed by pyruvate dehydrogenase E1 component subunit alpha: acoA (NCTC11429_01070); pyruvate dehydrogenase E1 component subunit beta: bfmBAB (NCTC11429_01600); dihydrolipoyl dehydrogenase: lpdG, lpd; pyruvate dehydrogenase E2 component (dihydrolipoyllysine-residue acetyltransferase): pdhC_1 (NCTC11429_01069).
  4-Coumarate <=> 4-Hydroxystyrene. 4-Coumarate <=> 4-Hydroxystyrene + CO2 (R02952, EC 4.1.1.102). Catalysed by flavin prenyltransferase: NCTC11429_05032.
  Sinapyl alcohol <=> Syringyl lignin (R03919, EC 1.11.1.21). Catalysed by catalase-peroxidase: katG (NCTC11429_05154).
  L-Tyrosine <=> 3-(4-Hydroxyphenyl)pyruvate. L-Tyrosine + 2-Oxoglutarate <=> 3-(4-Hydroxyphenyl)pyruvate + L-Glutamate (R00734, EC 2.6.1.1, 2.6.1.9). Catalysed by aspartate aminotransferase: NCTC11429_02588, aspC; histidinol-phosphate aminotransferase: hisC.
  Coniferyl alcohol <=> Guaiacyl lignin (R02596, EC 1.11.1.21). Catalysed by catalase-peroxidase: katG.
  4-Coumaryl alcohol <=> p-Hydroxyphenyl lignin (R04007, EC 1.11.1.21). Catalysed by catalase-peroxidase: katG.
  Dimethylallyl diphosphate <=> tRNA containing 6-isopentenyladenosine. Dimethylallyl diphosphate + tRNA adenine <=> Diphosphate + tRNA containing 6-isopentenyladenosine (R01122, EC 2.5.1.75). Catalysed by tRNA dimethylallyltransferase: miaA_1 (NCTC11429_01638), miaA_2 (NCTC11429_02236).
  Dimethylallyl diphosphate <=> 1-Hydroxy-2-methyl-2-butenyl 4-diphosphate. Dimethylallyl diphosphate + 2 Oxidized ferredoxin + H2O <=> 1-Hydroxy-2-methyl-2-butenyl 4-diphosphate + 2 Reduced ferredoxin + 2 H+ (R08210, EC 1.17.7.4). Catalysed by 4-hydroxy-3-methylbut-2-en-1-yl diphosphate reductase: ispH.
  Chorismate <=> 3-[(1-Carboxyvinyl)oxy]benzoate. Chorismate <=> 3-[(1-Carboxyvinyl)oxy]benzoate + H2O (R10666, EC 4.2.1.151). Catalysed by chorismate dehydratase: NCTC11429_05112.
  3-[(1-Carboxyvinyl)oxy]benzoate <=> 6-Amino-6-deoxyfutalosine. S-Adenosyl-L-methionine + 3-[(1-Carboxyvinyl)oxy]benzoate + H2O <=> 6-Amino-6-deoxyfutalosine + L-Methionine + HCO3- (R10667, EC 2.5.1.120). Catalysed by aminodeoxyfutalosine synthase: NCTC11429_05114.
  Dehypoxanthine futalosine <=> Cyclic dehypoxanthine futalosine. Dehypoxanthine futalosine + S-Adenosyl-L-methionine <=> Cyclic dehypoxanthine futalosine + 5'-Deoxyadenosine + L-Methionine (R08588, EC 1.21.98.1). Catalysed by cyclic dehypoxanthinyl futalosine synthase: NCTC11429_00627.
  Cyclic dehypoxanthine futalosine <=> 1,4-Dihydroxy-6-naphthoate. Cyclic dehypoxanthine futalosine <=> 1,4-Dihydroxy-6-naphthoate + Glycerone (R08589, EC 4.1.99.29). Catalysed by 5,8-dihydroxy-2-naphthoate synthase: NCTC11429_01555.
  Menaquinone <=> Menaquinol. Menaquinone + H+ + NADH <=> Menaquinol + NAD+ (R02964, EC 1.6.5.2). Catalysed by NAD(P)H dehydrogenase (quinone): kefF (NCTC11429_02950); NAD(P)H dehydrogenase (quinone): qorB_2 (NCTC11429_03704).
  6-Amino-6-deoxyfutalosine <=> Futalosine. 6-Amino-6-deoxyfutalosine + H2O <=> Futalosine + Ammonia (R10695, EC 3.5.4.40). Catalysed by aminodeoxyfutalosine deaminase: NCTC11429_01115.
  Futalosine <=> Dehypoxanthine futalosine. Futalosine + H2O <=> Dehypoxanthine futalosine + Hypoxanthine (R08587, EC 3.2.2.26). Catalysed by futalosine hydrolase: NCTC11429_01601.
  Phylloquinol <=> Phylloquinone. Phylloquinone + NADH + H+ <=> Phylloquinol + NAD+ (R03816, EC 1.6.5.2). Catalysed by NAD(P)H dehydrogenase (quinone): kefF; NAD(P)H dehydrogenase (quinone): qorB_2.
  L-Valine <=> 3-Methyl-2-oxobutanoic acid. L-Valine + H2O + NAD+ <=> 3-Methyl-2-oxobutanoic acid + Ammonia + NADH + H+ (R01434, EC 1.4.1.9). Catalysed by leucine dehydrogenase: ldh (NCTC11429_04949).
  L-Isoleucine <=> (S)-3-Methyl-2-oxopentanoic acid. L-Isoleucine + NAD+ + H2O <=> (S)-3-Methyl-2-oxopentanoic acid + Ammonia + NADH + H+ (R02196, EC 1.4.1.9). Catalysed by leucine dehydrogenase: ldh.
  2-Oxoglutarate <=> Succinyl-CoA. 2-Oxoglutarate + CoA + NAD+ <=> Succinyl-CoA + CO2 + NADH + H+ (R08549, EC 1.2.1.105). Catalysed by 2-oxoglutarate dehydrogenase E1 component: sucA (NCTC11429_02530); dihydrolipoyl dehydrogenase: lpdG, lpd; 2-oxoglutarate dehydrogenase E2 component (dihydrolipoamide succinyltransferase): sucB (NCTC11429_02529), pdhC_2 (NCTC11429_02652).
  L-Glutamate <=> 2-Oxoglutarate. 2 L-Glutamate + NADP+ <=> L-Glutamine + 2-Oxoglutarate + NADPH + H+ (R00114, EC 1.4.1.13). Catalysed by glutamate synthase (NADPH) large chain: gltB_1 (NCTC11429_00801); glutamate synthase (NADPH) small chain: gltD (NCTC11429_00802).
  L-Glutamate <=> L-Glutamyl 5-phosphate. ATP + L-Glutamate <=> ADP + L-Glutamyl 5-phosphate (R00239, EC 2.7.2.11). Catalysed by glutamate 5-kinase: proB (NCTC11429_00927).
  N-Acetyl-L-glutamate <=> N-Acetyl-L-glutamate 5-phosphate. ATP + N-Acetyl-L-glutamate <=> ADP + N-Acetyl-L-glutamate 5-phosphate (R02649, EC 2.7.2.8). Catalysed by acetylglutamate kinase: argB (NCTC11429_01009).
  Uroporphyrinogen I <=> Coproporphyrinogen I. Uroporphyrinogen I <=> Coproporphyrinogen I + 4 CO2 (R04972, EC 4.1.1.37). Catalysed by uroporphyrinogen decarboxylase: hemE.
  Protoporphyrin <=> Magnesium protoporphyrin. ATP + Protoporphyrin + Magnesium cation + H2O <=> ADP + Orthophosphate + Magnesium protoporphyrin + 2 H+ (R03877, EC 6.6.1.1). Catalysed by magnesium chelatase subunit I: NCTC11429_03624.
  Heme <=> Heme O. Heme + H2O + trans,trans-Farnesyl diphosphate <=> Heme O + Diphosphate (R07411, EC 2.5.1.141). Catalysed by heme o synthase: ctaB (NCTC11429_00828).
  Heme O <=> Heme A. Heme O + H2O + 2 Acceptor <=> Heme A + 2 Reduced acceptor (R07412, EC 1.17.99.9). Catalysed by heme a synthase: NCTC11429_00829.
  3-Phospho-D-glycerate <=> 3-Phospho-D-glyceroyl phosphate. ATP + 3-Phospho-D-glycerate <=> ADP + 3-Phospho-D-glyceroyl phosphate (R01512, EC 2.7.2.3). Catalysed by phosphoglycerate kinase: pgk (NCTC11429_03157).
  3-Phospho-D-glycerate <=> 3-Phosphonooxypyruvate. 3-Phospho-D-glycerate + NAD+ <=> 3-Phosphonooxypyruvate + NADH + H+ (R01513, EC 1.1.1.95). Catalysed by D-3-phosphoglycerate dehydrogenase / 2-oxoglutarate reductase: hprA_1 (NCTC11429_01633), serA_1 (NCTC11429_01844), hprA_2 (NCTC11429_02230), serA_2 (NCTC11429_03467), serA_3 (NCTC11429_03730).
  L-Serine <=> Pyruvate. L-Serine <=> Pyruvate + Ammonia (R00220, EC 4.3.1.17, 4.3.1.19). Catalysed by L-serine dehydratase: sdaA (NCTC11429_01866); threonine dehydratase: ilvA (NCTC11429_02058).
  O-Phospho-L-serine <=> 3-Phosphonooxypyruvate. O-Phospho-L-serine + 2-Oxoglutarate <=> 3-Phosphonooxypyruvate + L-Glutamate (R04173, EC 2.6.1.52). Catalysed by phosphoserine aminotransferase: serC (NCTC11429_03466).
  L-Cystathionine <=> L-Homocysteine. L-Cystathionine + H2O <=> L-Homocysteine + Ammonia + Pyruvate (R01286, EC 4.4.1.13). Catalysed by cysteine-S-conjugate beta-lyase: patB (NCTC11429_03506).
  2-(2'-Methylthio)ethylmalic acid <=> 3-(2'-Methylthio)ethylmalic acid (R08620, EC 4.2.1.170). Catalysed by 3-isopropylmalate/(R)-2-methylmalate dehydratase large subunit: leuC.
  2-Oxo-5-methylthiopentanoic acid <=> Homomethionine. 2-Oxo-5-methylthiopentanoic acid + L-Amino acid <=> Homomethionine + 2-Oxo acid (R08622, EC 2.6.1.-). Catalysed by branched-chain amino acid aminotransferase: ilvE_1, ilvE_2, pabC.
  L-Homocysteine <=> L-Methionine. 5-Methyltetrahydropteroyltri-L-glutamate + L-Homocysteine <=> Tetrahydropteroyltri-L-glutamate + L-Methionine (R04405, EC 2.1.1.14). Catalysed by 5-methyltetrahydropteroyltriglutamate--homocysteine methyltransferase: metE (NCTC11429_01081).
  2-Phospho-D-glycerate <=> Phosphoenolpyruvate. 2-Phospho-D-glycerate <=> Phosphoenolpyruvate + H2O (R00658, EC 4.2.1.11). Catalysed by enolase 1/2/3: eno (NCTC11429_05087).
  2-Phospho-D-glycerate <=> 3-Phospho-D-glycerate (R01518, EC 5.4.2.12). Catalysed by 2,3-bisphosphoglycerate-independent phosphoglycerate mutase: gpmI (NCTC11429_00341).
  Ammonia <=> L-Glutamine. L-Glutamine + H2O <=> L-Glutamate + Ammonia (R00256, EC 3.5.1.2, 6.3.5.5). Catalysed by glutaminase: glsA (NCTC11429_04207); carbamoyl-phosphate synthase large subunit: carB; carbamoyl-phosphate synthase small subunit: carA.
  L-Proline <=> (S)-1-Pyrroline-5-carboxylate. L-Proline + NAD+ <=> (S)-1-Pyrroline-5-carboxylate + NADH + H+ (R01248, EC 1.5.1.2). Catalysed by pyrroline-5-carboxylate reductase: proC (NCTC11429_01008).
  L-Proline <=> (S)-1-Pyrroline-5-carboxylate. L-Proline + NADP+ <=> (S)-1-Pyrroline-5-carboxylate + NADPH + H+ (R01251, EC 1.5.1.2). Catalysed by pyrroline-5-carboxylate reductase: proC.
  L-Proline <=> (S)-1-Pyrroline-5-carboxylate. L-Proline + Quinone <=> (S)-1-Pyrroline-5-carboxylate + Hydroquinone (R01253, EC 1.5.5.2). Catalysed by proline dehydrogenase: NCTC11429_04703.
  ATP + Glycerol <=> ADP + sn-Glycerol 3-phosphate (R00847, EC 2.7.1.30). Catalysed by glycerol kinase: glpK_2 (NCTC11429_03194).
  Links D-Glyceraldehyde and D-Glycerate. D-Glyceraldehyde + NAD+ + H2O <=> D-Glycerate + NADH + H+ (R01752, EC 1.2.1.3). Catalysed by aldehyde dehydrogenase (NAD+): NCTC11429_02841, NCTC11429_04298.
  CDP-diacylglycerol <=> Phosphatidylserine. CDP-diacylglycerol + L-Serine <=> CMP + Phosphatidylserine (R01800, EC 2.7.8.8). Catalysed by CDP-diacylglycerol---serine O-phosphatidyltransferase: NCTC11429_03153.
  Phosphatidylserine <=> Phosphatidylethanolamine. Phosphatidylserine <=> Phosphatidylethanolamine + CO2 (R02055, EC 4.1.1.65). Catalysed by phosphatidylserine decarboxylase: NCTC11429_01669.
